A KEGG organism pathway
Organism: Cupriavidus sp. DF5525 (Prokaryotes > Bacteria > Betaproteobacteria > Cupriavidus)
Derived from the reference map by orthology, which does not show that the pathway is active here.
Only part of this genome's gene assignments is listed here.

## Reaction sequence 1 (genes listed for only part of it)
(1) Oxaloacetate + Acetyl-CoA <=> Citrate. Citrate + CoA <=> Acetyl-CoA + H2O + Oxaloacetate (R00351, EC 2.3.3.5). Catalysed by 2-methylcitrate synthase: prpC (ABNX08_010910), prpC (ABNX08_015565).
(2) Citrate <=> Isocitrate. Citrate <=> cis-Aconitate + H2O (R01325, EC 4.2.1.3). Catalysed by aconitate hydratase 2 / 2-methylisocitrate dehydratase: acnB (ABNX08_022280). Then: Isocitrate <=> cis-Aconitate + H2O (R01900, EC 4.2.1.3). Catalysed by aconitate hydratase 2 / 2-methylisocitrate dehydratase: acnB. Alternatively: Citrate <=> Isocitrate (R01324, EC 4.2.1.3). Catalysed by aconitate hydratase 2 / 2-methylisocitrate dehydratase: acnB.
(3) Isocitrate => 2-Oxoglutarate. Reaction R01899 then R00268 or R00267 or R00709.

## Further reactions
  [Dihydrolipoyllysine-residue succinyltransferase] S-succinyldihydrolipoyllysine <=> Succinyl-CoA + Enzyme N6-(dihydrolipoyl)lysine. Succinyl-CoA + Enzyme N6-(dihydrolipoyl)lysine <=> CoA + [Dihydrolipoyllysine-residue succinyltransferase] S-succinyldihydrolipoyllysine (R02570, EC 2.3.1.61). Catalysed by 2-oxoglutarate dehydrogenase E2 component (dihydrolipoamide succinyltransferase): odhB (ABNX08_014075).
  Succinyl-CoA <=> Succinate. ATP + Succinate + CoA <=> ADP + Orthophosphate + Succinyl-CoA (R00405, EC 6.2.1.5). Catalysed by succinyl-CoA synthetase alpha subunit: sucD (ABNX08_002695); succinyl-CoA synthetase beta subunit: sucC (ABNX08_002690).
  Pyruvate + Thiamin diphosphate => 2-(alpha-Hydroxyethyl)thiamine diphosphate. Pyruvate + Thiamin diphosphate <=> 2-(alpha-Hydroxyethyl)thiamine diphosphate + CO2 (R00014, EC 1.2.4.1). Catalysed by pyruvate dehydrogenase E1 component: aceE (ABNX08_006895), aceE (ABNX08_010515).
  2-(alpha-Hydroxyethyl)thiamine diphosphate + Enzyme N6-(lipoyl)lysine <=> [Dihydrolipoyllysine-residue acetyltransferase] S-acetyldihydrolipoyllysine + Thiamin diphosphate (R03270, EC 1.2.4.1). Catalysed by pyruvate dehydrogenase E1 component: aceE.
  Pyruvate => Oxaloacetate. ATP + Pyruvate + HCO3- <=> ADP + Orthophosphate + Oxaloacetate (R00344, EC 6.4.1.1). Catalysed by pyruvate carboxylase: ABNX08_028715.

Name of this pathway: Citrate cycle (TCA cycle) - Cupriavidus sp. DF5525
KEGG pathway cupd00020
Class: Metabolism > Carbohydrate metabolism

## Modules complete in this genome
  Citrate cycle, first carbon oxidation, oxaloacetate => 2-oxoglutarate (M00010)
  Citrate cycle, second carbon oxidation, 2-oxoglutarate => oxaloacetate (M00011)
  Methylcitrate cycle (M00982)
